Nitrogen metabolism - Lacticaseibacillus rhamnosus Lc 705
KEGG pathway lrl00910
Organism: Lacticaseibacillus rhamnosus Lc 705 (Prokaryotes > Bacteria > Bacilli > Lacticaseibacillus)
The steps and any description are KEGG's general ones. This genome's genes are matched to them by orthology.
Class: Metabolism > Energy metabolism

The biological process of the nitrogen cycle is a complex interplay among different microorganisms catalyzing different reactions, where nitrogen is found in various oxidation states ranging from +5 in nitrate to -3 in ammonia. The core nitrogen cycle involves four reduction pathways and two oxidation pathways. Nitrogen fixation is the process of reducing atmospheric molecular nitrogen to ammonia, a biologically useful reduced form incorporated into amino acids and other vital compounds. The ability of fixing atmospheric nitrogen by the nitrogenase enzyme complex is present in restricted prokaryotes (diazotrophs). The other reduction pathways are assimilatory nitrate reduction and dissimilatory nitrate reduction both for conversion to ammonia, and denitrification. Denitrification is a respiration in which nitrate or nitrite is reduced as a terminal electron acceptor under low oxygen or anoxic conditions, producing gaseous nitrogen compounds (N2, NO and N2O) to the atmosphere. The two oxidation pathways are nitrification and anaerobic ammonium oxidation (anammox). Nitrification is the oxidation of ammonia (NH3) with oxygen into nitrite followed by the oxidation of nitrite into nitrate. The first step is performed by ammonia-oxidizing microorganisms (e.g., Nitrosomonas and Nitrosococcus) and the second step by nitrite-oxidizing microorganisms (e.g., Nitrobacter). Anammox is a biochemical process of oxidizing ammonium (NH4+) into dinitrogen gas (N2) using nitrite as an electron acceptor. It occurs in the anammoxosome, a membrane bound compartment inside the cytoplasm, of anammox bacteria (e.g., Planctomycetes).

Reactions
- Ammonia => L-Glutamine. ATP + L-Glutamate + Ammonia <=> ADP + Orthophosphate + L-Glutamine (R00253, EC 6.3.1.2). Catalysed by glutamine synthetase: glnA (LC705_00527), glnA (LC705_01680).
- L-Glutamate <=> Ammonia. L-Glutamate + NADP+ + H2O <=> 2-Oxoglutarate + Ammonia + NADPH + H+ (R00248, EC 1.4.1.13, 1.4.1.4). Catalysed by glutamate dehydrogenase (NADP+): gdhA (LC705_00586); glutamate synthase (NADPH) large chain: gltB (LC705_02535); glutamate synthase (NADPH) small chain: gltD (LC705_02534).
- L-Glutamine => L-Glutamate. 2 L-Glutamate + NADP+ <=> L-Glutamine + 2-Oxoglutarate + NADPH + H+ (R00114, EC 1.4.1.13). Catalysed by glutamate synthase (NADPH) large chain: gltB; glutamate synthase (NADPH) small chain: gltD.
- CO2 => HCO3-. HCO3- + H+ <=> CO2 + H2O (R10092, EC 4.2.1.1). Catalysed by carbonic anhydrase: cah (LC705_00604).
